Reactions with no subsystem in Komagataella phaffii GS115 (part 111 of 128)
Subsystem of pcSecPichia (edkerk/pcSecYeastSpecies), a genome-scale metabolic model of Komagataella phaffii GS115. It holds 18061 reactions and 849 genes.

16325. PAS_chr1-3_0091_ERNG_NG_OSTC_complex ER N-glycosylation (PAS_chr1-3_0091_ERNG_NG_sec_OSTC_complex)
   2 (Glc)3(GlcNAc)2(Man)9(PP-Dol)1 + PAS_chr1-3_0091 → 2 Dolichyl phosphate + PAS_chr1-3_0091_G3M9  (endoplasmic reticulum)

16326. PAS_chr1-3_0091_ERNG_FLI_NG_Cwh41p_complex ER Glycan trimming I (PAS_chr1-3_0091_ERNG_FLI_NG_sec_Cwh41p_complex)
   2 H2O + PAS_chr1-3_0091_G3M9 → 2 D-Glucose + PAS_chr1-3_0091_G2M9  (endoplasmic reticulum)

16327. PAS_chr1-3_0091_ERNG_FLII_NG_Rot2p_complex ER Glycan trimming II (PAS_chr1-3_0091_ERNG_FLII_NG_sec_Rot2p_complex)
   2 H2O + PAS_chr1-3_0091_G2M9 → 2 D-Glucose + PAS_chr1-3_0091_G1M9  (endoplasmic reticulum)

16328. PAS_chr1-3_0091_ERNG_FLIII_NG_Rot2p_complex ER Glycan trimming III (PAS_chr1-3_0091_ERNG_FLIII_NG_sec_Rot2p_complex)
   2 H2O + PAS_chr1-3_0091_G1M9 → 2 D-Glucose + PAS_chr1-3_0091_M9  (endoplasmic reticulum)

16329. PAS_chr1-3_0091_ERNG_FLIV_NG_Mns1p_complex ER demanosylation I (PAS_chr1-3_0091_ERNG_FLIV_NG_sec_Mns1p_complex)
   2 H2O + PAS_chr1-3_0091_M9 → 2 D-Mannose + PAS_chr1-3_0091_M8  (endoplasmic reticulum)

16330. PAS_chr1-3_0091_M8_s_COPII_normal_ERGL1A_sec_Sec12p_Sar1p_Sec23p_Sec24p_Erv29p_Bet1p_Bos1p_complex Pre budding complex forming for soluble proteins (PAS_chr1-3_0091_COPII_normal_ERGL1A_sec_Sec12p_Sar1p_Sec23p_Sec24p_Erv29p_Bet1p_Bos1p_complex)
   H2O + GTP + PAS_chr1-3_0091_M8 → Phosphate + H+ + GDP + PAS_chr1-3_0091_M8_COP_coated  (endoplasmic reticulum)

16331. PAS_chr1-3_0091_M8_s_COPII_normal_ERGL1A_sec_Sec12p_Sar1p_Shl23p_Lst1p_Erv29p_Bet1p_Bos1p_complex Pre budding complex forming for soluble proteins (PAS_chr1-3_0091_COPII_normal_ERGL1A_sec_Sec12p_Sar1p_Shl23p_Lst1p_Erv29p_Bet1p_Bos1p_complex)
   H2O + GTP + PAS_chr1-3_0091_M8 → Phosphate + H+ + GDP + PAS_chr1-3_0091_M8_COP_coated  (endoplasmic reticulum)

16332. PAS chr1-3 0091 M9 ERAD misfold sec Kar2p complex (PAS_chr1-3_0091_misfold_ERAD_sec_Kar2p_complex)
   6 ATP + 6 H2O + PAS_chr1-3_0091_M9 → 6 ADP + 6 Phosphate + 6 H+ + PAS_chr1-3_0091_M9_misf  (endoplasmic reticulum)

16333. PAS chr1-3 0091 M9 ERAD2B (PAS_chr1-3_0091_ERAD2B)
   PAS_chr1-3_0091_M9_misf → PAS_chr1-3_0091_M9_misf_G1  (endoplasmic reticulum)

16334. PAS_chr1-3_0091_M9_ER demanosylation_s_ERAD3A_sec_Mns1p_complex (PAS_chr1-3_0091_ERAD3A_sec_Mns1p_complex)
   2 H2O + PAS_chr1-3_0091_M9_misf_G1 → 2 D-Mannose + PAS_chr1-3_0091_M9_misf_G2  (endoplasmic reticulum)

16335. PAS_chr1-3_0091_M9_ERNG_FL_NG_Htm1p_Pdi1P complex ER demanosylation (PAS_chr1-3_0091_ERAD4A_sec_Mnl1p_Pdi1p_complex)
   2 H2O + PAS_chr1-3_0091_M9_misf_G2 → 2 D-Mannose + PAS_chr1-3_0091_M9_misf_G3  (endoplasmic reticulum)

16336. PAS chr1-3 0091 M9 GPImisfoldII (PAS_chr1-3_0091_ERAD5B)
   PAS_chr1-3_0091_M9_misf_G3 → PAS_chr1-3_0091_M9_misf_G4  (endoplasmic reticulum)

16337. PAS_chr1-3_0091_M9_Survaliancecplx formation of misfoled protein_Yos9p_Hrd3p_Hrd1p_Usa1p_Der1p (PAS_chr1-3_0091_ERADL_sec_Ubc6p_Ubc7p_Yos9p_Hrd1p_Hrd3p_Der1p_Usa1p_complex)
   PAS_chr1-3_0091_M9_misf_G4 → PAS_chr1-3_0091_M9_misf_G5  (endoplasmic reticulum)

16338. PAS chr1-3 0091 M9 cycle accumulation (PAS_chr1-3_0091_cycle_accumulation)
   PAS_chr1-3_0091_M9_misf → PAS_chr1-3_0091_M9_misf2  (endoplasmic reticulum)

16339. PAS chr1-3 0091 M9 cycle accumulation sec acc kar2p complex (PAS_chr1-3_0091_cycle_accumulation_sec_acc_Kar2p_complex)
   60 ATP + 60 H2O + PAS_chr1-3_0091_M9_misf2 → 60 ADP + 60 Phosphate + 60 H+ + PAS_chr1-3_0091_M9_misfolding_acc  (endoplasmic reticulum)

16340. PAS_chr1-3_0140 folding into c (PAS_chr1-3_0140_folding_c)
   PAS_chr1-3_0140_peptide → PAS_chr1-3_0140_folding  (cytoplasm)

16341. PAS_chr1-3_0140 Misfolding (PAS_chr1-3_0140_misfold_c)
   PAS_chr1-3_0140_folding → PAS_chr1-3_0140_misfolding  (cytoplasm)

16342. PAS_chr1-3_0140 Misfolding (PAS_chr1-3_0140_degradation_misfolding_c)
   PAS_chr1-3_0140_misfolding → PAS_chr1-3_0140_subunit  (cytoplasm)

16343. r_PAS_chr1-3_0140_subunit_degradation
   197 H2O + 197 ATP + PAS_chr1-3_0140_subunit → 197 H+ + 197 Phosphate + 9 L-Glutamine + 13 L-Glutamate + 197 ADP + 5 L-Methionine + 6 L-Serine + 7 L-Alanine + 11 L-Aspartate + 5 Glycine + 5 L-Asparagine + 8 L-Arginine + L-Tryptophan + 5 L-Phenylalanine + 15 L-Lysine + 9 L-Tyrosine + 5 L-Threonine + 2 L-Cysteine + 21 L-Leucine + 3 L-Histidine + 10 L-Valine + 13 L-Isoleucine  (cytoplasm)

16344. PAS_chr1-3_0161_Post_translation_PSTB_sec_Sgt2_Get4_Get5_complex
   PAS_chr1-3_0161_peptide → PAS_chr1-3_0161_translocate_1  (cytoplasm)

16345. PAS_chr1-3_0161_Post_translation_PSTB_sec_Get3_complex
   H2O + ATP + PAS_chr1-3_0161_translocate_1 → H+ + Phosphate + ADP + PAS_chr1-3_0161_translocate_2  (cytoplasm)

16346. PAS_chr1-3_0202_Post_translation_PSTA_sec_RAC_complex
   PAS_chr1-3_0202_peptide → PAS_chr1-3_0202_translocate_1  (cytoplasm)

16347. PAS_chr1-3_0202_Post_translation_PSTA_sec_Ssa1_Ydj1_Snl1_complex
   H2O + ATP + PAS_chr1-3_0202_translocate_1 → H+ + Phosphate + ADP + PAS_chr1-3_0202_translocate_2  (cytoplasm)

16348. PAS_chr1-3_0202_Post_translation_PSTA_sec_SEC61SEC63C_complex
   PAS_chr1-3_0202_translocate_2 → PAS_chr1-3_0202_translocate_3  (cytoplasm)

16349. PAS_chr1-3_0202_OG_EROG_Pmt2p_Pmt5p_Pmt1p_Pmt6p_Pmt4p_complex ER O-glycosylation (PAS_chr1-3_0202_OG_EROG_sec_Pmt2p_Pmt5p_Pmt1p_Pmt6p_Pmt4p_complex)
   Dolichyl phosphate D-mannose + PAS_chr1-3_0202 → Dolichyl phosphate + PAS_chr1-3_0202_OG_M1  (endoplasmic reticulum)

16350. PAS chr1-3 0202 OG M1 ERAD misfold sec Kar2p complex (PAS_chr1-3_0202_misfold_ERAD_sec_Kar2p_complex)
   12 ATP + 12 H2O + PAS_chr1-3_0202_OG_M1 → 12 ADP + 12 Phosphate + 12 H+ + PAS_chr1-3_0202_OG_M1_misf  (endoplasmic reticulum)

16351. PAS chr1-3 0202 OG M1 ERAD2B (PAS_chr1-3_0202_ERAD2B)
   PAS_chr1-3_0202_OG_M1_misf → PAS_chr1-3_0202_OG_M1_misf_G1  (endoplasmic reticulum)

16352. PAS_chr1-3_0202_OG_M1_ER no real function3 (PAS_chr1-3_0202_ERAD3B)
   PAS_chr1-3_0202_OG_M1_misf_G1 → PAS_chr1-3_0202_OG_M1_misf_G2  (endoplasmic reticulum)

16353. PAS_chr1-3_0202_OG_M1_ER no real function4 (PAS_chr1-3_0202_ERAD4B)
   PAS_chr1-3_0202_OG_M1_misf_G2 → PAS_chr1-3_0202_OG_M1_misf_G3  (endoplasmic reticulum)

16354. PAS chr1-3 0202 OG M1 GPImisfoldII (PAS_chr1-3_0202_ERAD5B)
   PAS_chr1-3_0202_OG_M1_misf_G3 → PAS_chr1-3_0202_OG_M1_misf_G4  (endoplasmic reticulum)

16355. PAS chr1-3 0202 OG M1 sec Ubc6p Ubc7p Hrd1p Hrd3p Der1p complex (PAS_chr1-3_0202_ERADM_sec_Ubc6p_Ubc7p_Hrd1p_Hrd3p_Der1p_complex)
   PAS_chr1-3_0202_OG_M1_misf_G4 → PAS_chr1-3_0202_OG_M1_misf_G5  (endoplasmic reticulum)

16356. PAS chr1-3 0202 OG M1 ERADM2 sec Ubc6p Ubc7p Doa10p complex (PAS_chr1-3_0202_ERADM2_sec_Ubc6p_Ubc7p_Doa10p_complex)
   PAS_chr1-3_0202_OG_M1_misf_G4 → PAS_chr1-3_0202_OG_M1_misf_G5  (endoplasmic reticulum)

16357. PAS chr1-3 0202 OG M1 cycle accumulation (PAS_chr1-3_0202_cycle_accumulation)
   PAS_chr1-3_0202_OG_M1_misf → PAS_chr1-3_0202_OG_M1_misf2  (endoplasmic reticulum)

16358. PAS chr1-3 0202 OG M1 cycle accumulation sec acc kar2p complex (PAS_chr1-3_0202_cycle_accumulation_sec_acc_Kar2p_complex)
   120 ATP + 120 H2O + PAS_chr1-3_0202_OG_M1_misf2 → 120 ADP + 120 Phosphate + 120 H+ + PAS_chr1-3_0202_OG_M1_misfolding_acc  (endoplasmic reticulum)

16359. PAS_chr1-3_0202_OG_M1_COPII_TransM_ERGL1B_sec_Sec12p_Sar1p_Sec23p_Sec24p_Bet1p_Bos1p_complex Pre budding complex forming for soluble proteins (PAS_chr1-3_0202_COPII_TransM_ERGL1B_sec_Sec12p_Sar1p_Sec23p_Sec24p_Bet1p_Bos1p_complex)
   H2O + GTP + PAS_chr1-3_0202_OG_M1 → Phosphate + H+ + GDP + PAS_chr1-3_0202_OG_M1_COP_coated  (endoplasmic reticulum)

16360. PAS_chr1-3_0202_OG_M1_COPII_TransM_ERGL1B_sec_Sec12p_Sar1p_Shl23p_Lst1p_Bet1p_Bos1p_complex Pre budding complex forming for soluble proteins (PAS_chr1-3_0202_COPII_TransM_ERGL1B_sec_Sec12p_Sar1p_Shl23p_Lst1p_Bet1p_Bos1p_complex)
   H2O + GTP + PAS_chr1-3_0202_OG_M1 → Phosphate + H+ + GDP + PAS_chr1-3_0202_OG_M1_COP_coated  (endoplasmic reticulum)

16361. PAS_chr1-3_0209_Post_translation_PSTB_sec_Sgt2_Get4_Get5_complex
   PAS_chr1-3_0209_peptide → PAS_chr1-3_0209_translocate_1  (cytoplasm)

16362. PAS_chr1-3_0209_Post_translation_PSTB_sec_Get3_complex
   H2O + ATP + PAS_chr1-3_0209_translocate_1 → H+ + Phosphate + ADP + PAS_chr1-3_0209_translocate_2  (cytoplasm)

16363. PAS_chr1-3_0236_Post_translation_PSTA_sec_RAC_complex
   PAS_chr1-3_0236_peptide → PAS_chr1-3_0236_translocate_1  (cytoplasm)

16364. PAS_chr1-3_0236_Post_translation_PSTA_sec_Ssa1_Ydj1_Snl1_complex
   H2O + ATP + PAS_chr1-3_0236_translocate_1 → H+ + Phosphate + ADP + PAS_chr1-3_0236_translocate_2  (cytoplasm)

16365. PAS_chr1-3_0236_Post_translation_PSTA_sec_SEC61SEC63C_complex
   PAS_chr1-3_0236_translocate_2 → PAS_chr1-3_0236_translocate_3  (cytoplasm)

16366. PAS_chr1-3_0236_ERNG_NG_OSTC_complex ER N-glycosylation (PAS_chr1-3_0236_ERNG_NG_sec_OSTC_complex)
   (Glc)3(GlcNAc)2(Man)9(PP-Dol)1 + PAS_chr1-3_0236 → Dolichyl phosphate + PAS_chr1-3_0236_G3M9  (endoplasmic reticulum)

16367. PAS_chr1-3_0236_ERNG_FLI_NG_Cwh41p_complex ER Glycan trimming I (PAS_chr1-3_0236_ERNG_FLI_NG_sec_Cwh41p_complex)
   H2O + PAS_chr1-3_0236_G3M9 → D-Glucose + PAS_chr1-3_0236_G2M9  (endoplasmic reticulum)

16368. PAS_chr1-3_0236_ERNG_FLII_NG_Rot2p_complex ER Glycan trimming II (PAS_chr1-3_0236_ERNG_FLII_NG_sec_Rot2p_complex)
   H2O + PAS_chr1-3_0236_G2M9 → D-Glucose + PAS_chr1-3_0236_G1M9  (endoplasmic reticulum)

16369. PAS_chr1-3_0236_ERNG_FLIII_NG_Rot2p_complex ER Glycan trimming III (PAS_chr1-3_0236_ERNG_FLIII_NG_sec_Rot2p_complex)
   H2O + PAS_chr1-3_0236_G1M9 → D-Glucose + PAS_chr1-3_0236_M9  (endoplasmic reticulum)

16370. PAS_chr1-3_0236_ERNG_FLIV_NG_Mns1p_complex ER demanosylation I (PAS_chr1-3_0236_ERNG_FLIV_NG_sec_Mns1p_complex)
   H2O + PAS_chr1-3_0236_M9 → D-Mannose + PAS_chr1-3_0236_M8  (endoplasmic reticulum)

16371. PAS_chr1-3_0236_M8_COPII_TransM_ERGL1B_sec_Sec12p_Sar1p_Sec23p_Sec24p_Bet1p_Bos1p_complex Pre budding complex forming for soluble proteins (PAS_chr1-3_0236_COPII_TransM_ERGL1B_sec_Sec12p_Sar1p_Sec23p_Sec24p_Bet1p_Bos1p_complex)
   H2O + GTP + PAS_chr1-3_0236_M8 → Phosphate + H+ + GDP + PAS_chr1-3_0236_M8_COP_coated  (endoplasmic reticulum)

16372. PAS_chr1-3_0236_M8_COPII_TransM_ERGL1B_sec_Sec12p_Sar1p_Shl23p_Lst1p_Bet1p_Bos1p_complex Pre budding complex forming for soluble proteins (PAS_chr1-3_0236_COPII_TransM_ERGL1B_sec_Sec12p_Sar1p_Shl23p_Lst1p_Bet1p_Bos1p_complex)
   H2O + GTP + PAS_chr1-3_0236_M8 → Phosphate + H+ + GDP + PAS_chr1-3_0236_M8_COP_coated  (endoplasmic reticulum)

16373. PAS chr1-3 0236 M9 ERAD misfold sec Kar2p complex (PAS_chr1-3_0236_misfold_ERAD_sec_Kar2p_complex)
   5 ATP + 5 H2O + PAS_chr1-3_0236_M9 → 5 ADP + 5 Phosphate + 5 H+ + PAS_chr1-3_0236_M9_misf  (endoplasmic reticulum)

16374. PAS chr1-3 0236 M9 ERAD2B (PAS_chr1-3_0236_ERAD2B)
   PAS_chr1-3_0236_M9_misf → PAS_chr1-3_0236_M9_misf_G1  (endoplasmic reticulum)

16375. PAS_chr1-3_0236_M9_ER demanosylation_s_ERAD3A_sec_Mns1p_complex (PAS_chr1-3_0236_ERAD3A_sec_Mns1p_complex)
   H2O + PAS_chr1-3_0236_M9_misf_G1 → D-Mannose + PAS_chr1-3_0236_M9_misf_G2  (endoplasmic reticulum)

16376. PAS_chr1-3_0236_M9_ERNG_FL_NG_Htm1p_Pdi1P complex ER demanosylation (PAS_chr1-3_0236_ERAD4A_sec_Mnl1p_Pdi1p_complex)
   H2O + PAS_chr1-3_0236_M9_misf_G2 → D-Mannose + PAS_chr1-3_0236_M9_misf_G3  (endoplasmic reticulum)

16377. PAS chr1-3 0236 M9 GPImisfoldII (PAS_chr1-3_0236_ERAD5B)
   PAS_chr1-3_0236_M9_misf_G3 → PAS_chr1-3_0236_M9_misf_G4  (endoplasmic reticulum)

16378. PAS chr1-3 0236 M9 sec Ubc6p Ubc7p Hrd1p Hrd3p Der1p complex (PAS_chr1-3_0236_ERADM_sec_Ubc6p_Ubc7p_Hrd1p_Hrd3p_Der1p_complex)
   PAS_chr1-3_0236_M9_misf_G4 → PAS_chr1-3_0236_M9_misf_G5  (endoplasmic reticulum)

16379. PAS chr1-3 0236 M9 ERADM2 sec Ubc6p Ubc7p Doa10p complex (PAS_chr1-3_0236_ERADM2_sec_Ubc6p_Ubc7p_Doa10p_complex)
   PAS_chr1-3_0236_M9_misf_G4 → PAS_chr1-3_0236_M9_misf_G5  (endoplasmic reticulum)

16380. PAS chr1-3 0236 M9 cycle accumulation (PAS_chr1-3_0236_cycle_accumulation)
   PAS_chr1-3_0236_M9_misf → PAS_chr1-3_0236_M9_misf2  (endoplasmic reticulum)

16381. PAS chr1-3 0236 M9 cycle accumulation sec acc kar2p complex (PAS_chr1-3_0236_cycle_accumulation_sec_acc_Kar2p_complex)
   50 ATP + 50 H2O + PAS_chr1-3_0236_M9_misf2 → 50 ADP + 50 Phosphate + 50 H+ + PAS_chr1-3_0236_M9_misfolding_acc  (endoplasmic reticulum)

16382. PAS_chr1-4_0010 folding into c (PAS_chr1-4_0010_folding_c)
   PAS_chr1-4_0010_peptide → PAS_chr1-4_0010_folding  (cytoplasm)

16383. PAS_chr1-4_0010 Misfolding (PAS_chr1-4_0010_misfold_c)
   PAS_chr1-4_0010_folding → PAS_chr1-4_0010_misfolding  (cytoplasm)

16384. PAS_chr1-4_0010 Misfolding (PAS_chr1-4_0010_degradation_misfolding_c)
   PAS_chr1-4_0010_misfolding → PAS_chr1-4_0010_subunit  (cytoplasm)

16385. r_PAS_chr1-4_0010_subunit_degradation
   871 H2O + 871 ATP + PAS_chr1-4_0010_subunit → 871 H+ + 871 Phosphate + 27 L-Glutamine + 50 L-Glutamate + 871 ADP + 15 L-Methionine + 56 L-Serine + 38 L-Alanine + 40 L-Aspartate + 15 Glycine + 34 L-Asparagine + 31 L-Arginine + 3 L-Tryptophan + 23 L-Phenylalanine + 43 L-Lysine + 20 L-Tyrosine + 35 L-Threonine + 9 L-Cysteine + 84 L-Leucine + 8 L-Histidine + 51 L-Valine + 31 L-Proline + 58 L-Isoleucine  (cytoplasm)

16386. PAS_chr1-4_0034 folding into c (PAS_chr1-4_0034_folding_c)
   PAS_chr1-4_0034_peptide → PAS_chr1-4_0034_folding  (cytoplasm)

16387. PAS_chr1-4_0034 Misfolding (PAS_chr1-4_0034_misfold_c)
   PAS_chr1-4_0034_folding → PAS_chr1-4_0034_misfolding  (cytoplasm)

16388. PAS_chr1-4_0034 Misfolding (PAS_chr1-4_0034_degradation_misfolding_c)
   PAS_chr1-4_0034_misfolding → PAS_chr1-4_0034_subunit  (cytoplasm)

16389. r_PAS_chr1-4_0034_subunit_degradation
   403 H2O + 403 ATP + PAS_chr1-4_0034_subunit → 403 H+ + 403 Phosphate + 12 L-Glutamine + 25 L-Glutamate + 403 ADP + 9 L-Methionine + 21 L-Serine + 12 L-Alanine + 16 L-Aspartate + 14 Glycine + 17 L-Asparagine + 16 L-Arginine + 3 L-Tryptophan + 17 L-Phenylalanine + 16 L-Lysine + 15 L-Tyrosine + 11 L-Threonine + 5 L-Cysteine + 28 L-Leucine + 9 L-Histidine + 20 L-Valine + 19 L-Proline + 26 L-Isoleucine  (cytoplasm)

16390. PAS_chr1-4_0037_Post_translation_PSTA_sec_RAC_complex
   PAS_chr1-4_0037_peptide → PAS_chr1-4_0037_translocate_1  (cytoplasm)

16391. PAS_chr1-4_0037_Post_translation_PSTA_sec_Ssa1_Ydj1_Snl1_complex
   H2O + ATP + PAS_chr1-4_0037_translocate_1 → H+ + Phosphate + ADP + PAS_chr1-4_0037_translocate_2  (cytoplasm)

16392. PAS_chr1-4_0037_Post_translation_PSTA_sec_SEC61SEC63C_complex
   PAS_chr1-4_0037_translocate_2 → PAS_chr1-4_0037_translocate_3  (cytoplasm)

16393. PAS_chr1-4_0037_ERNG_NG_OSTC_complex ER N-glycosylation (PAS_chr1-4_0037_ERNG_NG_sec_OSTC_complex)
   (Glc)3(GlcNAc)2(Man)9(PP-Dol)1 + PAS_chr1-4_0037 → Dolichyl phosphate + PAS_chr1-4_0037_G3M9  (endoplasmic reticulum)

16394. PAS_chr1-4_0037_ERNG_FLI_NG_Cwh41p_complex ER Glycan trimming I (PAS_chr1-4_0037_ERNG_FLI_NG_sec_Cwh41p_complex)
   H2O + PAS_chr1-4_0037_G3M9 → D-Glucose + PAS_chr1-4_0037_G2M9  (endoplasmic reticulum)

16395. PAS_chr1-4_0037_ERNG_FLII_NG_Rot2p_complex ER Glycan trimming II (PAS_chr1-4_0037_ERNG_FLII_NG_sec_Rot2p_complex)
   H2O + PAS_chr1-4_0037_G2M9 → D-Glucose + PAS_chr1-4_0037_G1M9  (endoplasmic reticulum)

16396. PAS_chr1-4_0037_ERNG_FLIII_NG_Rot2p_complex ER Glycan trimming III (PAS_chr1-4_0037_ERNG_FLIII_NG_sec_Rot2p_complex)
   H2O + PAS_chr1-4_0037_G1M9 → D-Glucose + PAS_chr1-4_0037_M9  (endoplasmic reticulum)

16397. PAS_chr1-4_0037_ERNG_FLIV_NG_Mns1p_complex ER demanosylation I (PAS_chr1-4_0037_ERNG_FLIV_NG_sec_Mns1p_complex)
   H2O + PAS_chr1-4_0037_M9 → D-Mannose + PAS_chr1-4_0037_M8  (endoplasmic reticulum)

16398. PAS_chr1-4_0037_M8_COPII_TransM_ERGL1B_sec_Sec12p_Sar1p_Sec23p_Sec24p_Bet1p_Bos1p_complex Pre budding complex forming for soluble proteins (PAS_chr1-4_0037_COPII_TransM_ERGL1B_sec_Sec12p_Sar1p_Sec23p_Sec24p_Bet1p_Bos1p_complex)
   H2O + GTP + PAS_chr1-4_0037_M8 → Phosphate + H+ + GDP + PAS_chr1-4_0037_M8_COP_coated  (endoplasmic reticulum)

16399. PAS_chr1-4_0037_M8_COPII_TransM_ERGL1B_sec_Sec12p_Sar1p_Shl23p_Lst1p_Bet1p_Bos1p_complex Pre budding complex forming for soluble proteins (PAS_chr1-4_0037_COPII_TransM_ERGL1B_sec_Sec12p_Sar1p_Shl23p_Lst1p_Bet1p_Bos1p_complex)
   H2O + GTP + PAS_chr1-4_0037_M8 → Phosphate + H+ + GDP + PAS_chr1-4_0037_M8_COP_coated  (endoplasmic reticulum)

16400. PAS chr1-4 0037 M9 ERAD misfold sec Kar2p complex (PAS_chr1-4_0037_misfold_ERAD_sec_Kar2p_complex)
   17 ATP + 17 H2O + PAS_chr1-4_0037_M9 → 17 ADP + 17 Phosphate + 17 H+ + PAS_chr1-4_0037_M9_misf  (endoplasmic reticulum)

16401. PAS chr1-4 0037 M9 ERAD2B (PAS_chr1-4_0037_ERAD2B)
   PAS_chr1-4_0037_M9_misf → PAS_chr1-4_0037_M9_misf_G1  (endoplasmic reticulum)

16402. PAS_chr1-4_0037_M9_ER demanosylation_s_ERAD3A_sec_Mns1p_complex (PAS_chr1-4_0037_ERAD3A_sec_Mns1p_complex)
   H2O + PAS_chr1-4_0037_M9_misf_G1 → D-Mannose + PAS_chr1-4_0037_M9_misf_G2  (endoplasmic reticulum)

16403. PAS_chr1-4_0037_M9_ERNG_FL_NG_Htm1p_Pdi1P complex ER demanosylation (PAS_chr1-4_0037_ERAD4A_sec_Mnl1p_Pdi1p_complex)
   H2O + PAS_chr1-4_0037_M9_misf_G2 → D-Mannose + PAS_chr1-4_0037_M9_misf_G3  (endoplasmic reticulum)

16404. PAS chr1-4 0037 M9 GPImisfoldII (PAS_chr1-4_0037_ERAD5B)
   PAS_chr1-4_0037_M9_misf_G3 → PAS_chr1-4_0037_M9_misf_G4  (endoplasmic reticulum)

16405. PAS chr1-4 0037 M9 sec Ubc6p Ubc7p Hrd1p Hrd3p Der1p complex (PAS_chr1-4_0037_ERADM_sec_Ubc6p_Ubc7p_Hrd1p_Hrd3p_Der1p_complex)
   PAS_chr1-4_0037_M9_misf_G4 → PAS_chr1-4_0037_M9_misf_G5  (endoplasmic reticulum)

16406. PAS chr1-4 0037 M9 ERADM2 sec Ubc6p Ubc7p Doa10p complex (PAS_chr1-4_0037_ERADM2_sec_Ubc6p_Ubc7p_Doa10p_complex)
   PAS_chr1-4_0037_M9_misf_G4 → PAS_chr1-4_0037_M9_misf_G5  (endoplasmic reticulum)

16407. PAS chr1-4 0037 M9 cycle accumulation (PAS_chr1-4_0037_cycle_accumulation)
   PAS_chr1-4_0037_M9_misf → PAS_chr1-4_0037_M9_misf2  (endoplasmic reticulum)

16408. PAS chr1-4 0037 M9 cycle accumulation sec acc kar2p complex (PAS_chr1-4_0037_cycle_accumulation_sec_acc_Kar2p_complex)
   170 ATP + 170 H2O + PAS_chr1-4_0037_M9_misf2 → 170 ADP + 170 Phosphate + 170 H+ + PAS_chr1-4_0037_M9_misfolding_acc  (endoplasmic reticulum)

16409. PAS_chr1-4_0113 folding into c (PAS_chr1-4_0113_folding_c)
   PAS_chr1-4_0113_peptide → PAS_chr1-4_0113_folding  (cytoplasm)

16410. PAS_chr1-4_0113 Misfolding (PAS_chr1-4_0113_misfold_c)
   PAS_chr1-4_0113_folding → PAS_chr1-4_0113_misfolding  (cytoplasm)

16411. PAS_chr1-4_0113 Misfolding (PAS_chr1-4_0113_degradation_misfolding_c)
   PAS_chr1-4_0113_misfolding → PAS_chr1-4_0113_subunit  (cytoplasm)

16412. r_PAS_chr1-4_0113_subunit_degradation
   456 H2O + 456 ATP + PAS_chr1-4_0113_subunit → 456 H+ + 456 Phosphate + 17 L-Glutamine + 26 L-Glutamate + 456 ADP + 13 L-Methionine + 43 L-Serine + 39 L-Alanine + 22 L-Aspartate + 36 Glycine + 19 L-Asparagine + 5 L-Arginine + 7 L-Phenylalanine + 29 L-Lysine + 9 L-Tyrosine + 14 L-Threonine + L-Cysteine + 30 L-Leucine + 2 L-Histidine + 15 L-Valine + 13 L-Proline + 12 L-Isoleucine  (cytoplasm)

16413. PAS_chr1-4_0134 folding into c (PAS_chr1-4_0134_folding_c)
   PAS_chr1-4_0134_peptide → PAS_chr1-4_0134_folding  (cytoplasm)

16414. PAS_chr1-4_0134 Misfolding (PAS_chr1-4_0134_misfold_c)
   PAS_chr1-4_0134_folding → PAS_chr1-4_0134_misfolding  (cytoplasm)

16415. PAS_chr1-4_0134 Misfolding (PAS_chr1-4_0134_degradation_misfolding_c)
   PAS_chr1-4_0134_misfolding → PAS_chr1-4_0134_subunit  (cytoplasm)

16416. r_PAS_chr1-4_0134_subunit_degradation
   737 H2O + 737 ATP + PAS_chr1-4_0134_subunit → 737 H+ + 737 Phosphate + 29 L-Glutamine + 38 L-Glutamate + 737 ADP + 7 L-Methionine + 45 L-Serine + 34 L-Alanine + 42 L-Aspartate + 19 Glycine + 34 L-Asparagine + 32 L-Arginine + 4 L-Tryptophan + 18 L-Phenylalanine + 46 L-Lysine + 24 L-Tyrosine + 22 L-Threonine + 2 L-Cysteine + 63 L-Leucine + 17 L-Histidine + 36 L-Valine + 16 L-Proline + 40 L-Isoleucine  (cytoplasm)

16417. PAS_chr1-4_0158 folding into c (PAS_chr1-4_0158_folding_c)
   PAS_chr1-4_0158_peptide → PAS_chr1-4_0158_folding  (cytoplasm)

16418. PAS_chr1-4_0158 Misfolding (PAS_chr1-4_0158_misfold_c)
   PAS_chr1-4_0158_folding → PAS_chr1-4_0158_misfolding  (cytoplasm)

16419. PAS_chr1-4_0158 Misfolding (PAS_chr1-4_0158_degradation_misfolding_c)
   PAS_chr1-4_0158_misfolding → PAS_chr1-4_0158_subunit  (cytoplasm)

16420. r_PAS_chr1-4_0158_subunit_degradation
   282 H2O + 282 ATP + PAS_chr1-4_0158_subunit → 282 H+ + 282 Phosphate + 6 L-Glutamine + 33 L-Glutamate + 282 ADP + 2 L-Methionine + 16 L-Serine + 15 L-Alanine + 26 L-Aspartate + 9 Glycine + 7 L-Asparagine + 7 L-Arginine + 2 L-Tryptophan + 13 L-Phenylalanine + 27 L-Lysine + 3 L-Tyrosine + 9 L-Threonine + 16 L-Leucine + 3 L-Histidine + 10 L-Valine + 8 L-Proline + 6 L-Isoleucine  (cytoplasm)

16421. PAS_chr1-4_0210 folding into c (PAS_chr1-4_0210_folding_c)
   PAS_chr1-4_0210_peptide → PAS_chr1-4_0210_folding  (cytoplasm)

16422. PAS_chr1-4_0210 Misfolding (PAS_chr1-4_0210_misfold_c)
   PAS_chr1-4_0210_folding → PAS_chr1-4_0210_misfolding  (cytoplasm)

16423. PAS_chr1-4_0210 Misfolding (PAS_chr1-4_0210_degradation_misfolding_c)
   PAS_chr1-4_0210_misfolding → PAS_chr1-4_0210_subunit  (cytoplasm)

16424. r_PAS_chr1-4_0210_subunit_degradation
   812 H2O + 812 ATP + PAS_chr1-4_0210_subunit → 812 H+ + 812 Phosphate + 19 L-Glutamine + 48 L-Glutamate + 812 ADP + 6 L-Methionine + 55 L-Serine + 32 L-Alanine + 41 L-Aspartate + 24 Glycine + 37 L-Asparagine + 33 L-Arginine + L-Tryptophan + 18 L-Phenylalanine + 65 L-Lysine + 28 L-Tyrosine + 33 L-Threonine + 2 L-Cysteine + 87 L-Leucine + 9 L-Histidine + 29 L-Valine + 20 L-Proline + 39 L-Isoleucine  (cytoplasm)

16425. PAS_chr1-4_0231 folding into c (PAS_chr1-4_0231_folding_c)
   PAS_chr1-4_0231_peptide → PAS_chr1-4_0231_folding  (cytoplasm)

16426. PAS_chr1-4_0231 Misfolding (PAS_chr1-4_0231_misfold_c)
   PAS_chr1-4_0231_folding → PAS_chr1-4_0231_misfolding  (cytoplasm)

16427. PAS_chr1-4_0231 Misfolding (PAS_chr1-4_0231_degradation_misfolding_c)
   PAS_chr1-4_0231_misfolding → PAS_chr1-4_0231_subunit  (cytoplasm)

16428. r_PAS_chr1-4_0231_subunit_degradation
   1730 H2O + 1730 ATP + PAS_chr1-4_0231_subunit → 1730 H+ + 1730 Phosphate + 75 L-Glutamine + 56 L-Glutamate + 1730 ADP + 7 L-Methionine + 176 L-Serine + 119 L-Alanine + 58 L-Aspartate + 77 Glycine + 95 L-Asparagine + 48 L-Arginine + 20 L-Tryptophan + 50 L-Phenylalanine + 61 L-Lysine + 28 L-Tyrosine + 89 L-Threonine + 2 L-Cysteine + 114 L-Leucine + 20 L-Histidine + 68 L-Valine + 107 L-Proline + 62 L-Isoleucine  (cytoplasm)

16429. PAS_chr1-4_0317 folding into c (PAS_chr1-4_0317_folding_c)
   PAS_chr1-4_0317_peptide → PAS_chr1-4_0317_folding  (cytoplasm)

16430. PAS_chr1-4_0317 Misfolding (PAS_chr1-4_0317_misfold_c)
   PAS_chr1-4_0317_folding → PAS_chr1-4_0317_misfolding  (cytoplasm)

16431. PAS_chr1-4_0317 Misfolding (PAS_chr1-4_0317_degradation_misfolding_c)
   PAS_chr1-4_0317_misfolding → PAS_chr1-4_0317_subunit  (cytoplasm)

16432. r_PAS_chr1-4_0317_subunit_degradation
   247 H2O + 247 ATP + PAS_chr1-4_0317_subunit → 247 H+ + 247 Phosphate + 9 L-Glutamine + 14 L-Glutamate + 247 ADP + 3 L-Methionine + 14 L-Serine + 10 L-Alanine + 15 L-Aspartate + 9 Glycine + 11 L-Asparagine + 6 L-Arginine + 10 L-Phenylalanine + 13 L-Lysine + 6 L-Tyrosine + 10 L-Threonine + L-Cysteine + 17 L-Leucine + 2 L-Histidine + 22 L-Valine + 6 L-Proline + 13 L-Isoleucine  (cytoplasm)

16433. PAS_chr1-4_0334 folding into c (PAS_chr1-4_0334_folding_c)
   PAS_chr1-4_0334_peptide → PAS_chr1-4_0334_folding  (cytoplasm)

16434. PAS_chr1-4_0334 Misfolding (PAS_chr1-4_0334_misfold_c)
   PAS_chr1-4_0334_folding → PAS_chr1-4_0334_misfolding  (cytoplasm)

16435. PAS_chr1-4_0334 Misfolding (PAS_chr1-4_0334_degradation_misfolding_c)
   PAS_chr1-4_0334_misfolding → PAS_chr1-4_0334_subunit  (cytoplasm)

16436. r_PAS_chr1-4_0334_subunit_degradation
   994 H2O + 994 ATP + PAS_chr1-4_0334_subunit → 994 H+ + 994 Phosphate + 34 L-Glutamine + 52 L-Glutamate + 994 ADP + 12 L-Methionine + 80 L-Serine + 21 L-Alanine + 42 L-Aspartate + 30 Glycine + 60 L-Asparagine + 25 L-Arginine + 3 L-Tryptophan + 33 L-Phenylalanine + 46 L-Lysine + 27 L-Tyrosine + 49 L-Threonine + 4 L-Cysteine + 108 L-Leucine + 12 L-Histidine + 47 L-Valine + 17 L-Proline + 64 L-Isoleucine  (cytoplasm)

16437. PAS_chr1-4_0432 folding into c (PAS_chr1-4_0432_folding_c)
   PAS_chr1-4_0432_peptide → PAS_chr1-4_0432_folding  (cytoplasm)

16438. PAS_chr1-4_0432 Misfolding (PAS_chr1-4_0432_misfold_c)
   PAS_chr1-4_0432_folding → PAS_chr1-4_0432_misfolding  (cytoplasm)

16439. PAS_chr1-4_0432 Misfolding (PAS_chr1-4_0432_degradation_misfolding_c)
   PAS_chr1-4_0432_misfolding → PAS_chr1-4_0432_subunit  (cytoplasm)

16440. r_PAS_chr1-4_0432_subunit_degradation
   1991 H2O + 1991 ATP + PAS_chr1-4_0432_subunit → 1991 H+ + 1991 Phosphate + 68 L-Glutamine + 100 L-Glutamate + 1991 ADP + 29 L-Methionine + 149 L-Serine + 81 L-Alanine + 99 L-Aspartate + 65 Glycine + 74 L-Asparagine + 49 L-Arginine + 10 L-Tryptophan + 69 L-Phenylalanine + 100 L-Lysine + 34 L-Tyrosine + 97 L-Threonine + 23 L-Cysteine + 189 L-Leucine + 36 L-Histidine + 90 L-Valine + 54 L-Proline + 117 L-Isoleucine  (cytoplasm)

16441. PAS_chr1-4_0452 folding into c (PAS_chr1-4_0452_folding_c)
   PAS_chr1-4_0452_peptide → PAS_chr1-4_0452_folding  (cytoplasm)

16442. PAS_chr1-4_0452 Misfolding (PAS_chr1-4_0452_misfold_c)
   PAS_chr1-4_0452_folding → PAS_chr1-4_0452_misfolding  (cytoplasm)

16443. PAS_chr1-4_0452 Misfolding (PAS_chr1-4_0452_degradation_misfolding_c)
   PAS_chr1-4_0452_misfolding → PAS_chr1-4_0452_subunit  (cytoplasm)

16444. r_PAS_chr1-4_0452_subunit_degradation
   1027 H2O + 1027 ATP + PAS_chr1-4_0452_subunit → 1027 H+ + 1027 Phosphate + 45 L-Glutamine + 83 L-Glutamate + 1027 ADP + 11 L-Methionine + 58 L-Serine + 40 L-Alanine + 58 L-Aspartate + 24 Glycine + 31 L-Asparagine + 32 L-Arginine + 7 L-Tryptophan + 49 L-Phenylalanine + 60 L-Lysine + 23 L-Tyrosine + 36 L-Threonine + 9 L-Cysteine + 86 L-Leucine + 13 L-Histidine + 44 L-Valine + 15 L-Proline + 67 L-Isoleucine  (cytoplasm)

16445. PAS_chr1-4_0546 folding into c (PAS_chr1-4_0546_folding_c)
   PAS_chr1-4_0546_peptide → PAS_chr1-4_0546_folding  (cytoplasm)

16446. PAS_chr1-4_0546 Misfolding (PAS_chr1-4_0546_misfold_c)
   PAS_chr1-4_0546_folding → PAS_chr1-4_0546_misfolding  (cytoplasm)

16447. PAS_chr1-4_0546 Misfolding (PAS_chr1-4_0546_degradation_misfolding_c)
   PAS_chr1-4_0546_misfolding → PAS_chr1-4_0546_subunit  (cytoplasm)

16448. r_PAS_chr1-4_0546_subunit_degradation
   2152 H2O + 2152 ATP + PAS_chr1-4_0546_subunit → 2152 H+ + 2152 Phosphate + 81 L-Glutamine + 127 L-Glutamate + 2152 ADP + 17 L-Methionine + 101 L-Serine + 124 L-Alanine + 102 L-Aspartate + 75 Glycine + 101 L-Asparagine + 56 L-Arginine + 15 L-Tryptophan + 72 L-Phenylalanine + 109 L-Lysine + 69 L-Tyrosine + 75 L-Threonine + 18 L-Cysteine + 192 L-Leucine + 28 L-Histidine + 110 L-Valine + 62 L-Proline + 123 L-Isoleucine  (cytoplasm)

16449. PAS_chr1-4_0550 folding into c (PAS_chr1-4_0550_folding_c)
   PAS_chr1-4_0550_peptide → PAS_chr1-4_0550_folding  (cytoplasm)

16450. PAS_chr1-4_0550 Misfolding (PAS_chr1-4_0550_misfold_c)
   PAS_chr1-4_0550_folding → PAS_chr1-4_0550_misfolding  (cytoplasm)

16451. PAS_chr1-4_0550 Misfolding (PAS_chr1-4_0550_degradation_misfolding_c)
   PAS_chr1-4_0550_misfolding → PAS_chr1-4_0550_subunit  (cytoplasm)

16452. r_PAS_chr1-4_0550_subunit_degradation
   644 H2O + 644 ATP + PAS_chr1-4_0550_subunit → 644 H+ + 644 Phosphate + 24 L-Glutamine + 32 L-Glutamate + 644 ADP + 9 L-Methionine + 36 L-Serine + 19 L-Alanine + 42 L-Aspartate + 20 Glycine + 36 L-Asparagine + 27 L-Arginine + 4 L-Tryptophan + 16 L-Phenylalanine + 42 L-Lysine + 10 L-Tyrosine + 35 L-Threonine + 2 L-Cysteine + 42 L-Leucine + 18 L-Histidine + 23 L-Valine + 30 L-Proline + 30 L-Isoleucine  (cytoplasm)

16453. PAS_chr1-4_0629_Post_translation_PSTA_sec_RAC_complex
   PAS_chr1-4_0629_peptide → PAS_chr1-4_0629_translocate_1  (cytoplasm)

16454. PAS_chr1-4_0629_Post_translation_PSTA_sec_Ssa1_Ydj1_Snl1_complex
   H2O + ATP + PAS_chr1-4_0629_translocate_1 → H+ + Phosphate + ADP + PAS_chr1-4_0629_translocate_2  (cytoplasm)

16455. PAS_chr1-4_0629_Post_translation_PSTA_sec_SEC61SEC63C_complex
   PAS_chr1-4_0629_translocate_2 → PAS_chr1-4_0629_translocate_3  (cytoplasm)

16456. PAS_chr1-4_0629_OG_EROG_Pmt2p_Pmt5p_Pmt1p_Pmt6p_Pmt4p_complex ER O-glycosylation (PAS_chr1-4_0629_OG_EROG_sec_Pmt2p_Pmt5p_Pmt1p_Pmt6p_Pmt4p_complex)
   Dolichyl phosphate D-mannose + PAS_chr1-4_0629 → Dolichyl phosphate + PAS_chr1-4_0629_OG_M1  (endoplasmic reticulum)

16457. PAS_chr1-4_0629_OG_M1_ERNG_NG_OSTC_complex ER N-glycosylation (PAS_chr1-4_0629_ERNG_NG_sec_OSTC_complex)
   2 (Glc)3(GlcNAc)2(Man)9(PP-Dol)1 + PAS_chr1-4_0629_OG_M1 → 2 Dolichyl phosphate + PAS_chr1-4_0629_OG_M1_G3M9  (endoplasmic reticulum)

16458. PAS_chr1-4_0629_OG_M1_ERNG_FLI_NG_Cwh41p_complex ER Glycan trimming I (PAS_chr1-4_0629_ERNG_FLI_NG_sec_Cwh41p_complex)
   2 H2O + PAS_chr1-4_0629_OG_M1_G3M9 → 2 D-Glucose + PAS_chr1-4_0629_OG_M1_G2M9  (endoplasmic reticulum)

16459. PAS_chr1-4_0629_OG_M1_ERNG_FLII_NG_Rot2p_complex ER Glycan trimming II (PAS_chr1-4_0629_ERNG_FLII_NG_sec_Rot2p_complex)
   2 H2O + PAS_chr1-4_0629_OG_M1_G2M9 → 2 D-Glucose + PAS_chr1-4_0629_OG_M1_G1M9  (endoplasmic reticulum)

16460. PAS_chr1-4_0629_OG_M1_ERNG_FLIII_NG_Rot2p_complex ER Glycan trimming III (PAS_chr1-4_0629_ERNG_FLIII_NG_sec_Rot2p_complex)
   2 H2O + PAS_chr1-4_0629_OG_M1_G1M9 → 2 D-Glucose + PAS_chr1-4_0629_OG_M1_M9  (endoplasmic reticulum)

16461. PAS_chr1-4_0629_OG_M1_ERNG_FLIV_NG_Mns1p_complex ER demanosylation I (PAS_chr1-4_0629_ERNG_FLIV_NG_sec_Mns1p_complex)
   2 H2O + PAS_chr1-4_0629_OG_M1_M9 → 2 D-Mannose + PAS_chr1-4_0629_OG_M1_M8  (endoplasmic reticulum)

16462. PAS_chr1-4_0629_OG_M1_M8_COPII_TransM_ERGL1B_sec_Sec12p_Sar1p_Sec23p_Sec24p_Bet1p_Bos1p_complex Pre budding complex forming for soluble proteins (PAS_chr1-4_0629_COPII_TransM_ERGL1B_sec_Sec12p_Sar1p_Sec23p_Sec24p_Bet1p_Bos1p_complex)
   H2O + GTP + PAS_chr1-4_0629_OG_M1_M8 → Phosphate + H+ + GDP + PAS_chr1-4_0629_OG_M1_M8_COP_coated  (endoplasmic reticulum)

16463. PAS_chr1-4_0629_OG_M1_M8_COPII_TransM_ERGL1B_sec_Sec12p_Sar1p_Shl23p_Lst1p_Bet1p_Bos1p_complex Pre budding complex forming for soluble proteins (PAS_chr1-4_0629_COPII_TransM_ERGL1B_sec_Sec12p_Sar1p_Shl23p_Lst1p_Bet1p_Bos1p_complex)
   H2O + GTP + PAS_chr1-4_0629_OG_M1_M8 → Phosphate + H+ + GDP + PAS_chr1-4_0629_OG_M1_M8_COP_coated  (endoplasmic reticulum)

16464. PAS chr1-4 0629 OG M1 M9 ERAD misfold sec Kar2p complex (PAS_chr1-4_0629_misfold_ERAD_sec_Kar2p_complex)
   12 ATP + 12 H2O + PAS_chr1-4_0629_OG_M1_M9 → 12 ADP + 12 Phosphate + 12 H+ + PAS_chr1-4_0629_OG_M1_M9_misf  (endoplasmic reticulum)

16465. PAS chr1-4 0629 OG M1 M9 ERAD2B (PAS_chr1-4_0629_ERAD2B)
   PAS_chr1-4_0629_OG_M1_M9_misf → PAS_chr1-4_0629_OG_M1_M9_misf_G1  (endoplasmic reticulum)

16466. PAS_chr1-4_0629_OG_M1_M9_ER demanosylation_s_ERAD3A_sec_Mns1p_complex (PAS_chr1-4_0629_ERAD3A_sec_Mns1p_complex)
   2 H2O + PAS_chr1-4_0629_OG_M1_M9_misf_G1 → 2 D-Mannose + PAS_chr1-4_0629_OG_M1_M9_misf_G2  (endoplasmic reticulum)

16467. PAS_chr1-4_0629_OG_M1_M9_ERNG_FL_NG_Htm1p_Pdi1P complex ER demanosylation (PAS_chr1-4_0629_ERAD4A_sec_Mnl1p_Pdi1p_complex)
   2 H2O + PAS_chr1-4_0629_OG_M1_M9_misf_G2 → 2 D-Mannose + PAS_chr1-4_0629_OG_M1_M9_misf_G3  (endoplasmic reticulum)

16468. PAS chr1-4 0629 OG M1 M9 GPImisfoldII (PAS_chr1-4_0629_ERAD5B)
   PAS_chr1-4_0629_OG_M1_M9_misf_G3 → PAS_chr1-4_0629_OG_M1_M9_misf_G4  (endoplasmic reticulum)

16469. PAS chr1-4 0629 OG M1 M9 sec Ubc6p Ubc7p Hrd1p Hrd3p Der1p complex (PAS_chr1-4_0629_ERADM_sec_Ubc6p_Ubc7p_Hrd1p_Hrd3p_Der1p_complex)
   PAS_chr1-4_0629_OG_M1_M9_misf_G4 → PAS_chr1-4_0629_OG_M1_M9_misf_G5  (endoplasmic reticulum)

16470. PAS chr1-4 0629 OG M1 M9 ERADM2 sec Ubc6p Ubc7p Doa10p complex (PAS_chr1-4_0629_ERADM2_sec_Ubc6p_Ubc7p_Doa10p_complex)
   PAS_chr1-4_0629_OG_M1_M9_misf_G4 → PAS_chr1-4_0629_OG_M1_M9_misf_G5  (endoplasmic reticulum)

16471. PAS chr1-4 0629 OG M1 M9 cycle accumulation (PAS_chr1-4_0629_cycle_accumulation)
   PAS_chr1-4_0629_OG_M1_M9_misf → PAS_chr1-4_0629_OG_M1_M9_misf2  (endoplasmic reticulum)

16472. PAS chr1-4 0629 OG M1 M9 cycle accumulation sec acc kar2p complex (PAS_chr1-4_0629_cycle_accumulation_sec_acc_Kar2p_complex)
   120 ATP + 120 H2O + PAS_chr1-4_0629_OG_M1_M9_misf2 → 120 ADP + 120 Phosphate + 120 H+ + PAS_chr1-4_0629_OG_M1_M9_misfolding_acc  (endoplasmic reticulum)

16473. PAS_chr2-1_0076 folding into c (PAS_chr2-1_0076_folding_c)
   PAS_chr2-1_0076_peptide → PAS_chr2-1_0076_folding  (cytoplasm)

16474. PAS_chr2-1_0076 Misfolding (PAS_chr2-1_0076_misfold_c)
   PAS_chr2-1_0076_folding → PAS_chr2-1_0076_misfolding  (cytoplasm)

16475. PAS_chr2-1_0076 Misfolding (PAS_chr2-1_0076_degradation_misfolding_c)
   PAS_chr2-1_0076_misfolding → PAS_chr2-1_0076_subunit  (cytoplasm)

16476. r_PAS_chr2-1_0076_subunit_degradation
   245 H2O + 245 ATP + PAS_chr2-1_0076_subunit → 245 H+ + 245 Phosphate + 9 L-Glutamine + 11 L-Glutamate + 245 ADP + 4 L-Methionine + 26 L-Serine + 10 L-Alanine + 13 L-Aspartate + 6 Glycine + 7 L-Asparagine + 6 L-Arginine + 2 L-Tryptophan + 3 L-Phenylalanine + 21 L-Lysine + 4 L-Tyrosine + 7 L-Threonine + 19 L-Leucine + L-Histidine + 20 L-Valine + 11 L-Proline + 10 L-Isoleucine  (cytoplasm)

16477. PAS_chr2-1_0282 folding into c (PAS_chr2-1_0282_folding_c)
   PAS_chr2-1_0282_peptide → PAS_chr2-1_0282_folding  (cytoplasm)

16478. PAS_chr2-1_0282 Misfolding (PAS_chr2-1_0282_misfold_c)
   PAS_chr2-1_0282_folding → PAS_chr2-1_0282_misfolding  (cytoplasm)

16479. PAS_chr2-1_0282 Misfolding (PAS_chr2-1_0282_degradation_misfolding_c)
   PAS_chr2-1_0282_misfolding → PAS_chr2-1_0282_subunit  (cytoplasm)

16480. r_PAS_chr2-1_0282_subunit_degradation
   579 H2O + 579 ATP + PAS_chr2-1_0282_subunit → 579 H+ + 579 Phosphate + 16 L-Glutamine + 49 L-Glutamate + 579 ADP + 5 L-Methionine + 26 L-Serine + 50 L-Alanine + 34 L-Aspartate + 20 Glycine + 17 L-Asparagine + 26 L-Arginine + 5 L-Tryptophan + 23 L-Phenylalanine + 57 L-Lysine + 12 L-Tyrosine + 17 L-Threonine + 24 L-Leucine + 8 L-Histidine + 22 L-Valine + 18 L-Proline + 18 L-Isoleucine  (cytoplasm)

16481. PAS_chr2-1_0287_Post_translation_PSTA_sec_RAC_complex
   PAS_chr2-1_0287_peptide → PAS_chr2-1_0287_translocate_1  (cytoplasm)

16482. PAS_chr2-1_0287_Post_translation_PSTA_sec_Ssa1_Ydj1_Snl1_complex
   H2O + ATP + PAS_chr2-1_0287_translocate_1 → H+ + Phosphate + ADP + PAS_chr2-1_0287_translocate_2  (cytoplasm)

16483. PAS_chr2-1_0287_Post_translation_PSTA_sec_SEC61SEC63C_complex
   PAS_chr2-1_0287_translocate_2 → PAS_chr2-1_0287_translocate_3  (cytoplasm)

16484. PAS_chr2-1_0287_OG_EROG_Pmt2p_Pmt5p_Pmt1p_Pmt6p_Pmt4p_complex ER O-glycosylation (PAS_chr2-1_0287_OG_EROG_sec_Pmt2p_Pmt5p_Pmt1p_Pmt6p_Pmt4p_complex)
   Dolichyl phosphate D-mannose + PAS_chr2-1_0287 → Dolichyl phosphate + PAS_chr2-1_0287_OG_M1  (endoplasmic reticulum)

16485. PAS_chr2-1_0287_OG_M1_ERNG_NG_OSTC_complex ER N-glycosylation (PAS_chr2-1_0287_ERNG_NG_sec_OSTC_complex)
   (Glc)3(GlcNAc)2(Man)9(PP-Dol)1 + PAS_chr2-1_0287_OG_M1 → Dolichyl phosphate + PAS_chr2-1_0287_OG_M1_G3M9  (endoplasmic reticulum)

16486. PAS_chr2-1_0287_OG_M1_ERNG_FLI_NG_Cwh41p_complex ER Glycan trimming I (PAS_chr2-1_0287_ERNG_FLI_NG_sec_Cwh41p_complex)
   H2O + PAS_chr2-1_0287_OG_M1_G3M9 → D-Glucose + PAS_chr2-1_0287_OG_M1_G2M9  (endoplasmic reticulum)

16487. PAS_chr2-1_0287_OG_M1_ERNG_FLII_NG_Rot2p_complex ER Glycan trimming II (PAS_chr2-1_0287_ERNG_FLII_NG_sec_Rot2p_complex)
   H2O + PAS_chr2-1_0287_OG_M1_G2M9 → D-Glucose + PAS_chr2-1_0287_OG_M1_G1M9  (endoplasmic reticulum)

16488. PAS_chr2-1_0287_OG_M1_ERNG_FLIII_NG_Rot2p_complex ER Glycan trimming III (PAS_chr2-1_0287_ERNG_FLIII_NG_sec_Rot2p_complex)
   H2O + PAS_chr2-1_0287_OG_M1_G1M9 → D-Glucose + PAS_chr2-1_0287_OG_M1_M9  (endoplasmic reticulum)

16489. PAS_chr2-1_0287_OG_M1_ERNG_FLIV_NG_Mns1p_complex ER demanosylation I (PAS_chr2-1_0287_ERNG_FLIV_NG_sec_Mns1p_complex)
   H2O + PAS_chr2-1_0287_OG_M1_M9 → D-Mannose + PAS_chr2-1_0287_OG_M1_M8  (endoplasmic reticulum)

16490. PAS_chr2-1_0287_OG_M1_M8_COPII_TransM_ERGL1B_sec_Sec12p_Sar1p_Sec23p_Sec24p_Bet1p_Bos1p_complex Pre budding complex forming for soluble proteins (PAS_chr2-1_0287_COPII_TransM_ERGL1B_sec_Sec12p_Sar1p_Sec23p_Sec24p_Bet1p_Bos1p_complex)
   H2O + GTP + PAS_chr2-1_0287_OG_M1_M8 → Phosphate + H+ + GDP + PAS_chr2-1_0287_OG_M1_M8_COP_coated  (endoplasmic reticulum)

16491. PAS_chr2-1_0287_OG_M1_M8_COPII_TransM_ERGL1B_sec_Sec12p_Sar1p_Shl23p_Lst1p_Bet1p_Bos1p_complex Pre budding complex forming for soluble proteins (PAS_chr2-1_0287_COPII_TransM_ERGL1B_sec_Sec12p_Sar1p_Shl23p_Lst1p_Bet1p_Bos1p_complex)
   H2O + GTP + PAS_chr2-1_0287_OG_M1_M8 → Phosphate + H+ + GDP + PAS_chr2-1_0287_OG_M1_M8_COP_coated  (endoplasmic reticulum)

16492. PAS chr2-1 0287 OG M1 M9 ERAD misfold sec Kar2p complex (PAS_chr2-1_0287_misfold_ERAD_sec_Kar2p_complex)
   8 ATP + 8 H2O + PAS_chr2-1_0287_OG_M1_M9 → 8 ADP + 8 Phosphate + 8 H+ + PAS_chr2-1_0287_OG_M1_M9_misf  (endoplasmic reticulum)

16493. PAS chr2-1 0287 OG M1 M9 ERAD2B (PAS_chr2-1_0287_ERAD2B)
   PAS_chr2-1_0287_OG_M1_M9_misf → PAS_chr2-1_0287_OG_M1_M9_misf_G1  (endoplasmic reticulum)

16494. PAS_chr2-1_0287_OG_M1_M9_ER demanosylation_s_ERAD3A_sec_Mns1p_complex (PAS_chr2-1_0287_ERAD3A_sec_Mns1p_complex)
   H2O + PAS_chr2-1_0287_OG_M1_M9_misf_G1 → D-Mannose + PAS_chr2-1_0287_OG_M1_M9_misf_G2  (endoplasmic reticulum)

16495. PAS_chr2-1_0287_OG_M1_M9_ERNG_FL_NG_Htm1p_Pdi1P complex ER demanosylation (PAS_chr2-1_0287_ERAD4A_sec_Mnl1p_Pdi1p_complex)
   H2O + PAS_chr2-1_0287_OG_M1_M9_misf_G2 → D-Mannose + PAS_chr2-1_0287_OG_M1_M9_misf_G3  (endoplasmic reticulum)

16496. PAS chr2-1 0287 OG M1 M9 GPImisfoldII (PAS_chr2-1_0287_ERAD5B)
   PAS_chr2-1_0287_OG_M1_M9_misf_G3 → PAS_chr2-1_0287_OG_M1_M9_misf_G4  (endoplasmic reticulum)

16497. PAS chr2-1 0287 OG M1 M9 sec Ubc6p Ubc7p Hrd1p Hrd3p Der1p complex (PAS_chr2-1_0287_ERADM_sec_Ubc6p_Ubc7p_Hrd1p_Hrd3p_Der1p_complex)
   PAS_chr2-1_0287_OG_M1_M9_misf_G4 → PAS_chr2-1_0287_OG_M1_M9_misf_G5  (endoplasmic reticulum)

16498. PAS chr2-1 0287 OG M1 M9 ERADM2 sec Ubc6p Ubc7p Doa10p complex (PAS_chr2-1_0287_ERADM2_sec_Ubc6p_Ubc7p_Doa10p_complex)
   PAS_chr2-1_0287_OG_M1_M9_misf_G4 → PAS_chr2-1_0287_OG_M1_M9_misf_G5  (endoplasmic reticulum)